# Biosynthesis of secondary metabolites - Herbaspirillum frisingense (part 2 of 3)
KEGG pathway hfr01110
Organism: Herbaspirillum frisingense (Prokaryotes > Bacteria > Betaproteobacteria > Herbaspirillum)
Derived from the reference map by orthology, which does not show that the pathway is active here.

C5 isoprenoid biosynthesis, non-mevalonate pathway (module M00096, partly present)
Step 7: 1-Hydroxy-2-methyl-2-butenyl 4-diphosphate <=> Isopentenyl diphosphate. 1-Hydroxy-2-methyl-2-butenyl 4-diphosphate + 2 Reduced ferredoxin + 2 H+ <=> Isopentenyl diphosphate + 2 Oxidized ferredoxin + H2O (R05884, EC 1.17.7.4). Catalysed by 4-hydroxy-3-methylbut-2-en-1-yl diphosphate reductase: ispH (G5S34_06060).
Step 8: Isopentenyl diphosphate <=> Dimethylallyl diphosphate. Reaction R01123. No gene is listed for this step.

Tryptophan biosynthesis, chorismate => tryptophan (module M00023, partly present)
Step 1: Chorismate <=> Anthranilate. Chorismate + Ammonia <=> Anthranilate + Pyruvate + H2O (R00985, EC 4.1.3.27). Catalysed by anthranilate synthase component I: G5S34_21230; anthranilate synthase component II: G5S34_21235. Alternatively: Chorismate + L-Glutamine <=> Anthranilate + Pyruvate + L-Glutamate (R00986, EC 4.1.3.27). Catalysed by anthranilate synthase component I: G5S34_21230; anthranilate synthase component II: G5S34_21235.
Step 2: Anthranilate <=> N-(5-Phospho-D-ribosyl)anthranilate. Reaction R01073. No gene is listed for this step.
Step 3: N-(5-Phospho-D-ribosyl)anthranilate <=> 1-(2-Carboxyphenylamino)-1-deoxy-D-ribulose 5-phosphate (R03509, EC 5.3.1.24). Catalysed by phosphoribosylanthranilate isomerase: G5S34_18065.
Step 4: 1-(2-Carboxyphenylamino)-1-deoxy-D-ribulose 5-phosphate <=> Indoleglycerol phosphate. 1-(2-Carboxyphenylamino)-1-deoxy-D-ribulose 5-phosphate <=> Indoleglycerol phosphate + CO2 + H2O (R03508, EC 4.1.1.48). Catalysed by indole-3-glycerol phosphate synthase: trpC (G5S34_21245).
Step 5: Indoleglycerol phosphate <=> L-Tryptophan. L-Serine + Indoleglycerol phosphate <=> L-Tryptophan + D-Glyceraldehyde 3-phosphate + H2O (R02722, EC 4.2.1.20). Catalysed by tryptophan synthase alpha chain: G5S34_18055; tryptophan synthase beta chain: trpB (G5S34_18060).

Trehalose biosynthesis, D-glucose-1P => trehalose (module M00565, partly present)
Step 1: D-Glucose 1-phosphate <=> ADP-glucose. Reaction R00948. No gene is listed for this step.
Step 2: ADP-glucose <=> Amylose. ADP-glucose + Amylose <=> ADP + Amylose (R02421, EC 2.4.1.21). Catalysed by starch synthase: glgA (G5S34_13405).
Step 3: Amylose <=> Starch (R02110, EC 2.4.1.18). Catalysed by 1,4-alpha-glucan branching enzyme: glgB (G5S34_13400).
Step 4: Starch <=> Maltodextrin. Starch + n H2O <=> (n+1) Maltodextrin (R11261, EC 3.2.1.68). Catalysed by isoamylase: glgX (G5S34_13395).
Step 5: Maltodextrin <=> 1-alpha-D-[(1->4)-alpha-D-Glucosyl](n-1)-alpha-D-glucopyranoside (R01824, EC 5.4.99.15). Catalysed by (1->4)-alpha-D-glucan 1-alpha-D-glucosylmutase: treY (G5S34_13380).
Step 6: 1-alpha-D-[(1->4)-alpha-D-Glucosyl](n-1)-alpha-D-glucopyranoside <=> alpha,alpha-Trehalose. 1-alpha-D-[(1->4)-alpha-D-Glucosyl](n-1)-alpha-D-glucopyranoside + H2O <=> alpha,alpha-Trehalose + Maltodextrin (R11256, EC 3.2.1.141). Catalysed by maltooligosyltrehalose trehalohydrolase: treZ (G5S34_13390).

Ornithine-ammonia cycle (module M00978, partly present)
Step 1: Ammonia <=> L-Glutamine. Reaction R00253. No gene is listed for this step.
Step 2: L-Glutamine <=> Carbamoyl phosphate. 2 ATP + L-Glutamine + HCO3- + H2O <=> 2 ADP + Orthophosphate + L-Glutamate + Carbamoyl phosphate (R00575, EC 6.3.5.5). Catalysed by carbamoyl-phosphate synthase large subunit: carB (G5S34_07180); carbamoyl-phosphate synthase small subunit: carA (G5S34_07175).
Step 3: Carbamoyl phosphate <=> L-Citrulline. Carbamoyl phosphate + L-Ornithine <=> Orthophosphate + L-Citrulline (R01398, EC 2.1.3.3). Catalysed by ornithine carbamoyltransferase: argF (G5S34_07470).
Step 4: L-Citrulline <=> N-(L-Arginino)succinate. ATP + L-Citrulline + L-Aspartate <=> AMP + Diphosphate + N-(L-Arginino)succinate (R01954, EC 6.3.4.5). Catalysed by argininosuccinate synthase: argG (G5S34_07465).
Step 5: N-(L-Arginino)succinate <=> L-Arginine. N-(L-Arginino)succinate <=> Fumarate + L-Arginine (R01086, EC 4.3.2.1). Catalysed by argininosuccinate lyase: G5S34_06565, argH (G5S34_09475), argH (G5S34_15630).
Step 6: L-Arginine <=> CO2 + Ammonia. Reaction R13308. No gene is listed for this step.

C10-C20 isoprenoid biosynthesis, bacteria (module M00364, partly present)
Step 1: Dimethylallyl diphosphate + Isopentenyl diphosphate <=> Geranyl diphosphate. Dimethylallyl diphosphate + Isopentenyl diphosphate <=> Diphosphate + Geranyl diphosphate (R01658, EC 2.5.1.1). Catalysed by farnesyl diphosphate synthase: G5S34_20910.
Step 2: Geranyl diphosphate + Isopentenyl diphosphate <=> trans,trans-Farnesyl diphosphate. Geranyl diphosphate + Isopentenyl diphosphate <=> Diphosphate + trans,trans-Farnesyl diphosphate (R02003, EC 2.5.1.10). Catalysed by farnesyl diphosphate synthase: G5S34_20910.
Step 3: trans,trans-Farnesyl diphosphate + Isopentenyl diphosphate <=> Geranylgeranyl diphosphate. Reaction R02061. No gene is listed for this step.

Further reactions
- 3-Oxo-OPC8-CoA <=> OPC6-CoA. OPC6-CoA + Acetyl-CoA <=> CoA + 3-Oxo-OPC8-CoA (R07891, EC 2.3.1.16). Catalysed by acetyl-CoA acyltransferase: G5S34_01120.
- 3-Oxo-OPC6-CoA <=> OPC4-CoA. OPC4-CoA + Acetyl-CoA <=> CoA + 3-Oxo-OPC6-CoA (R07895, EC 2.3.1.16). Catalysed by acetyl-CoA acyltransferase: G5S34_01120.
- 3-Oxo-OPC4-CoA <=> (+)-7-Isojasmonic acid CoA. (+)-7-Isojasmonic acid CoA + Acetyl-CoA <=> CoA + 3-Oxo-OPC4-CoA (R07899, EC 2.3.1.16). Catalysed by acetyl-CoA acyltransferase: G5S34_01120.
- Geranylgeranyl diphosphate <=> Prephytoene diphosphate. 2 Geranylgeranyl diphosphate <=> Diphosphate + Prephytoene diphosphate (R02065, EC 2.5.1.32). Catalysed by 15-cis-phytoene synthase: hpnD (G5S34_13855).
- Prephytoene diphosphate <=> 15-cis-Phytoene. Prephytoene diphosphate <=> Diphosphate + 15-cis-Phytoene (R04218, EC 2.5.1.32). Catalysed by 15-cis-phytoene synthase: hpnD.
- Acetyl-CoA <=> Acetoacetyl-CoA. 2 Acetyl-CoA <=> CoA + Acetoacetyl-CoA (R00238, EC 2.3.1.16, 2.3.1.9). Catalysed by acetyl-CoA C-acetyltransferase: G5S34_01035, G5S34_18525, G5S34_20850, G5S34_21760; acetyl-CoA acyltransferase: G5S34_01120.
- trans-Anhydromevalonate 5-phosphate <=> Isopentenyl phosphate. trans-Anhydromevalonate 5-phosphate <=> Isopentenyl phosphate + CO2 (R12895, EC 4.1.1.126). Catalysed by flavin prenyltransferase: G5S34_21575.
- 2-Phosphoglycolate <=> Glycolate. 2-Phosphoglycolate + H2O <=> Glycolate + Orthophosphate (R01334, EC 3.1.3.18). Catalysed by phosphoglycolate phosphatase: G5S34_10400.
- Glycolate + Oxygen <=> Glyoxylate + Hydrogen peroxide (R00475, EC 1.1.3.15). Catalysed by glycolate dehydrogenase FAD-linked subunit: G5S34_20885; glycolate dehydrogenase FAD-binding subunit: glcE (G5S34_20880); glycolate dehydrogenase iron-sulfur subunit: glcF (G5S34_20875).
- Glyoxylate + L-Glutamate <=> 2-Oxoglutarate + Glycine. Glycine + 2-Oxoglutarate <=> Glyoxylate + L-Glutamate (R00372, EC 2.6.1.-). Catalysed by 2-aminoadipate transaminase: G5S34_04845, G5S34_09990.
- Glycine <=> L-Serine. 5,10-Methylenetetrahydrofolate + Glycine + H2O <=> Tetrahydrofolate + L-Serine (R00945, EC 2.1.2.1). Catalysed by glycine hydroxymethyltransferase: G5S34_06270.
- Hydroxypyruvate <=> D-Glycerate. D-Glycerate + NAD+ <=> Hydroxypyruvate + NADH + H+ (R01388, EC 1.1.1.81). Catalysed by glyoxylate/hydroxypyruvate/2-ketogluconate reductase: G5S34_08310, G5S34_09065; glyoxylate/hydroxypyruvate reductase: G5S34_05620, G5S34_13270.
- Hydroxypyruvate <=> D-Glycerate. D-Glycerate + NADP+ <=> Hydroxypyruvate + NADPH + H+ (R01392, EC 1.1.1.79, 1.1.1.81). Catalysed by glyoxylate/hydroxypyruvate/2-ketogluconate reductase: G5S34_08310, G5S34_09065; glyoxylate/hydroxypyruvate reductase: G5S34_05620, G5S34_13270.
- Glycine <=> Ammonia. Glycine + Tetrahydrofolate + NAD+ <=> 5,10-Methylenetetrahydrofolate + Ammonia + CO2 + NADH + H+ (R01221, EC 1.4.1.27). Catalysed by dihydrolipoyl dehydrogenase: lpdA (G5S34_07675), lpdA (G5S34_15870); glycine cleavage system H protein: gcvH (G5S34_08855).
- Demethylmenaquinol <=> Menaquinol. Demethylmenaquinol + S-Adenosyl-L-methionine <=> Menaquinol + S-Adenosyl-L-homocysteine (R09736, EC 2.1.1.163). Catalysed by demethylmenaquinone methyltransferase / 2-methoxy-6-polyprenyl-1,4-benzoquinol methylase: ubiE.
- D-Fructose 6-phosphate <=> D-Mannose 6-phosphate. D-Mannose 6-phosphate <=> D-Fructose 6-phosphate (R00772, EC 5.3.1.8). Catalysed by mannose-1-phosphate guanylyltransferase / mannose-6-phosphate isomerase: G5S34_10990.
- D-Mannose 6-phosphate <=> D-Mannose 1-phosphate (R01818, EC 5.4.2.8). Catalysed by phosphomannomutase / phosphoglucomutase: G5S34_02365.
- D-Mannose 1-phosphate <=> GDP-mannose. GTP + D-Mannose 1-phosphate <=> Diphosphate + GDP-mannose (R00885, EC 2.7.7.13). Catalysed by mannose-1-phosphate guanylyltransferase: G5S34_10985; mannose-1-phosphate guanylyltransferase / mannose-6-phosphate isomerase: G5S34_10990.
- Uroporphyrinogen III <=> Precorrin 2. 2 S-Adenosyl-L-methionine + Uroporphyrinogen III <=> 2 S-Adenosyl-L-homocysteine + Precorrin 2 (R03194, EC 2.1.1.107). Catalysed by uroporphyrin-III C-methyltransferase: cobA (G5S34_16630); uroporphyrin-III C-methyltransferase: G5S34_15600.
- Anthraniloyl-CoA <=> 2-Methylquinolin-4-ol. Anthraniloyl-CoA + 2 Malonyl-CoA <=> 2-Methylquinolin-4-ol + 3 CO2 + 3 CoA (R12049, EC 2.3.1.-). Catalysed by acyl carrier protein: acpP (G5S34_10620).
- Indoleglycerol phosphate <=> Indole. Indoleglycerol phosphate <=> Indole + D-Glyceraldehyde 3-phosphate (R02340, EC 4.2.1.20). Catalysed by tryptophan synthase alpha chain: G5S34_18055; tryptophan synthase beta chain: trpB.
- L-Methionine <=> S-Adenosyl-L-methionine. Orthophosphate + Diphosphate + S-Adenosyl-L-methionine <=> ATP + L-Methionine + H2O (R00177, EC 2.5.1.6). Catalysed by S-adenosylmethionine synthetase: G5S34_22890.
- L-Serine <=> O-Acetyl-L-serine. L-Serine + Acetyl-CoA <=> O-Acetyl-L-serine + CoA (R00586, EC 2.3.1.30). Catalysed by serine O-acetyltransferase: G5S34_08870, cysE (G5S34_10280), G5S34_11025, G5S34_23455.
- Prephenate <=> L-Arogenate. Oxaloacetate + L-Arogenate <=> L-Aspartate + Prephenate (R01731, EC 2.6.1.57). Catalysed by aromatic-amino-acid transaminase: G5S34_16895, G5S34_23405.
- L-Arogenate <=> L-Phenylalanine. L-Arogenate <=> L-Phenylalanine + H2O + CO2 (R00691, EC 4.2.1.51, 4.2.1.91). Catalysed by cyclohexadienyl dehydratase: G5S34_23215; chorismate mutase / prephenate dehydratase: pheA.
- L-Glutamate + L-Cysteine => gamma-L-Glutamyl-L-cysteine. ATP + L-Glutamate + L-Cysteine <=> ADP + Orthophosphate + gamma-L-Glutamyl-L-cysteine (R00894, EC 6.3.2.2). Catalysed by glutamate---cysteine ligase: gshA (G5S34_00430), G5S34_07660.
- L-Histidine => Hercynine. L-Histidine + 3 S-Adenosyl-L-methionine + H+ <=> Hercynine + 3 S-Adenosyl-L-homocysteine (R01169, EC 2.1.1.44). Catalysed by L-histidine Nalpha-methyltransferase: egtD (G5S34_18865).
- trans,trans-Farnesyl diphosphate <=> di-trans,poly-cis-Undecaprenyl diphosphate. trans,trans-Farnesyl diphosphate + 8 Isopentenyl diphosphate <=> di-trans,poly-cis-Undecaprenyl diphosphate + 8 Diphosphate (R06447, EC 2.5.1.31). Catalysed by undecaprenyl diphosphate synthase: uppS (G5S34_11885).
- trans,trans-Farnesyl diphosphate <=> all-trans-Octaprenyl diphosphate. trans,trans-Farnesyl diphosphate + 5 Isopentenyl diphosphate <=> all-trans-Octaprenyl diphosphate + 5 Diphosphate (R09248, EC 2.5.1.90). Catalysed by octaprenyl-diphosphate synthase: ispB (G5S34_01730).
- S-Farnesyl protein <=> Protein C-terminal S-farnesyl-L-cysteine. S-Farnesyl protein + H2O <=> Protein C-terminal S-farnesyl-L-cysteine + Peptide (R09845, EC 3.4.24.84). Catalysed by STE24 endopeptidase: G5S34_07520.
- Acyl-carrier protein + Malonyl-CoA <=> Malonyl-[acyl-carrier protein]. Malonyl-CoA + Acyl-carrier protein <=> CoA + Malonyl-[acyl-carrier protein] (R01626, EC 2.3.1.39). Catalysed by [acyl-carrier-protein] S-malonyltransferase: fabD (G5S34_10610), G5S34_14240.
- Acetyl-CoA <=> Malonyl-CoA. ATP + Acetyl-CoA + HCO3- <=> ADP + Orthophosphate + Malonyl-CoA (R00742, EC 6.4.1.2). Catalysed by acetyl-CoA carboxylase, biotin carboxylase subunit: accC (G5S34_01855); acetyl-CoA carboxylase carboxyl transferase subunit alpha: G5S34_10320; acetyl-CoA carboxylase carboxyl transferase subunit beta: G5S34_18050; acetyl-CoA carboxylase biotin carboxyl carrier protein: G5S34_01860.
- Acetaldehyde <=> Acetate. Acetaldehyde + NAD+ + H2O <=> Acetate + NADH + H+ (R00710, EC 1.2.1.3). Catalysed by aldehyde dehydrogenase (NAD+): G5S34_05680, G5S34_12285.
- Acetate <=> Acetyl-CoA. ATP + Acetate + CoA <=> AMP + Diphosphate + Acetyl-CoA (R00235, EC 6.2.1.1). Catalysed by acetyl-CoA synthetase: G5S34_00140, acs (G5S34_08545).
- Propanoyl-CoA + Acetyl-CoA <=> 2-Methylacetoacetyl-CoA. Propanoyl-CoA + Acetyl-CoA <=> CoA + 2-Methylacetoacetyl-CoA (R00927, EC 2.3.1.16). Catalysed by acetyl-CoA acyltransferase: G5S34_01120.
- Acetaldehyde <=> Acetate. Acetaldehyde + NADP+ + H2O <=> Acetate + NADPH + H+ (R00711, EC 1.2.1.-). Catalysed by aldehyde dehydrogenase: G5S34_10445.
- Malonyl-CoA <=> Dodecanoyl-[acyl-carrier protein]. Malonyl-CoA + Acetyl-CoA <=> Dodecanoyl-[acyl-carrier protein] (R11671). Catalysed by 3-oxoacyl-[acyl-carrier protein] reductase: fabG (G5S34_04715), G5S34_06485, G5S34_06970, G5S34_07710, fabG (G5S34_10615), G5S34_14685, G5S34_18210, G5S34_20260, G5S34_20835, G5S34_21250, G5S34_23475; enoyl-[acyl-carrier protein] reductase I: fabI (G5S34_18805); [acyl-carrier-protein] S-malonyltransferase: fabD, G5S34_14240.
- 4-Hydroxybenzoyl-CoA <=> 4-Hydroxybenzoate. 4-Hydroxybenzoyl-CoA + H2O <=> 4-Hydroxybenzoate + CoA (R01301, EC 3.1.2.23). Catalysed by 4-hydroxybenzoyl-CoA thioesterase: G5S34_21770.
- L-Aspartate <=> Oxaloacetate. L-Aspartate + 2-Oxoglutarate <=> Oxaloacetate + L-Glutamate (R00355, EC 2.6.1.1). Catalysed by aspartate aminotransferase: G5S34_09285.
- Pyruvate <=> Phosphoenolpyruvate. ATP + Pyruvate + H2O <=> AMP + Phosphoenolpyruvate + Orthophosphate (R00199, EC 2.7.9.2). Catalysed by pyruvate, water dikinase: ppsA (G5S34_11955).
- Pyruvate <=> Phosphoenolpyruvate. ATP + Pyruvate <=> ADP + Phosphoenolpyruvate (R00200, EC 2.7.1.40). Catalysed by pyruvate kinase: pyk (G5S34_03575), pyk (G5S34_17865).
- Pyruvate <=> Acetyl-CoA. Pyruvate + CoA + NAD+ <=> Acetyl-CoA + CO2 + NADH + H+ (R00209, EC 1.2.1.104). Catalysed by pyruvate dehydrogenase E1 component: aceE (G5S34_07665), mdeB (G5S34_21595); dihydrolipoyl dehydrogenase: lpdA; pyruvate dehydrogenase E2 component (dihydrolipoyllysine-residue acetyltransferase): aceF (G5S34_07670).
- Oxaloacetate <=> Phosphoenolpyruvate. GTP + Oxaloacetate <=> GDP + Phosphoenolpyruvate + CO2 (R00431, EC 4.1.1.32). Catalysed by phosphoenolpyruvate carboxykinase (GTP): G5S34_23000.
- Oxaloacetate <=> Phosphoenolpyruvate. ITP + Oxaloacetate <=> IDP + Phosphoenolpyruvate + CO2 (R00726, EC 4.1.1.32). Catalysed by phosphoenolpyruvate carboxykinase (GTP): G5S34_23000.
- 4-Coumarate <=> 4-Hydroxystyrene. 4-Coumarate <=> 4-Hydroxystyrene + CO2 (R02952, EC 4.1.1.102). Catalysed by flavin prenyltransferase: G5S34_21575.
- Sinapyl alcohol <=> Syringyl lignin (R03919, EC 1.11.1.21). Catalysed by catalase-peroxidase: katG (G5S34_06370).
- L-Tyrosine <=> 3-(4-Hydroxyphenyl)pyruvate. L-Tyrosine + 2-Oxoglutarate <=> 3-(4-Hydroxyphenyl)pyruvate + L-Glutamate (R00734, EC 2.6.1.1, 2.6.1.57, 2.6.1.9). Catalysed by aspartate aminotransferase: G5S34_09285; histidinol-phosphate aminotransferase: G5S34_22010, G5S34_24605; aromatic-amino-acid transaminase: G5S34_16895, G5S34_23405.
- Coniferyl alcohol <=> Guaiacyl lignin (R02596, EC 1.11.1.21). Catalysed by catalase-peroxidase: katG.
- 4-Coumaryl alcohol <=> p-Hydroxyphenyl lignin (R04007, EC 1.11.1.21). Catalysed by catalase-peroxidase: katG.
- Dimethylallyl diphosphate <=> tRNA containing 6-isopentenyladenosine. Dimethylallyl diphosphate + tRNA adenine <=> Diphosphate + tRNA containing 6-isopentenyladenosine (R01122, EC 2.5.1.75). Catalysed by tRNA dimethylallyltransferase: miaA (G5S34_04055).
- Dimethylallyl diphosphate <=> 1-Hydroxy-2-methyl-2-butenyl 4-diphosphate. Dimethylallyl diphosphate + 2 Oxidized ferredoxin + H2O <=> 1-Hydroxy-2-methyl-2-butenyl 4-diphosphate + 2 Reduced ferredoxin + 2 H+ (R08210, EC 1.17.7.4). Catalysed by 4-hydroxy-3-methylbut-2-en-1-yl diphosphate reductase: ispH.
- Menaquinone <=> Menaquinol. Menaquinone + H+ + NADH <=> Menaquinol + NAD+ (R02964, EC 1.6.5.2). Catalysed by NAD(P)H dehydrogenase (quinone): G5S34_20215; NAD(P)H dehydrogenase (quinone): wrbA (G5S34_18130), G5S34_19355; NAD(P)H dehydrogenase (quinone): G5S34_05770.
- Phylloquinol <=> Phylloquinone. Phylloquinone + NADH + H+ <=> Phylloquinol + NAD+ (R03816, EC 1.6.5.2). Catalysed by NAD(P)H dehydrogenase (quinone): G5S34_20215; NAD(P)H dehydrogenase (quinone): wrbA, G5S34_19355; NAD(P)H dehydrogenase (quinone): G5S34_05770.
- Diacetyl <=> (S)-Acetoin. Diacetyl + NADH + H+ <=> (S)-Acetoin + NAD+ (R09078, EC 1.1.1.304). Catalysed by meso-butanediol dehydrogenase / (S,S)-butanediol dehydrogenase / diacetyl reductase: G5S34_13190.
- L-Valine <=> 3-Methyl-2-oxobutanoic acid. L-Valine + Pyruvate <=> 3-Methyl-2-oxobutanoic acid + L-Alanine (R01215, EC 2.6.1.66). Catalysed by alanine-synthesizing transaminase: G5S34_11435.
- 2-Oxoglutarate <=> Succinyl-CoA. 2-Oxoglutarate + CoA + NAD+ <=> Succinyl-CoA + CO2 + NADH + H+ (R08549, EC 1.2.1.105). Catalysed by 2-oxoglutarate dehydrogenase E1 component: G5S34_13780, G5S34_15880; dihydrolipoyl dehydrogenase: lpdA; 2-oxoglutarate dehydrogenase E2 component (dihydrolipoamide succinyltransferase): odhB (G5S34_15875).
- L-Glutamate <=> 2-Oxoglutarate. 2 L-Glutamate + NADP+ <=> L-Glutamine + 2-Oxoglutarate + NADPH + H+ (R00114, EC 1.4.1.13). Catalysed by glutamate synthase (NADPH) large chain: G5S34_21385; glutamate synthase (NADPH) small chain: G5S34_21380.
- L-Glutamate <=> L-Glutamyl 5-phosphate. ATP + L-Glutamate <=> ADP + L-Glutamyl 5-phosphate (R00239, EC 2.7.2.11). Catalysed by glutamate 5-kinase: G5S34_01750.
- L-Glutamate <=> N-Acetyl-L-glutamate. Acetyl-CoA + L-Glutamate <=> CoA + N-Acetyl-L-glutamate (R00259, EC 2.3.1.1). Catalysed by glutamate N-acetyltransferase / amino-acid N-acetyltransferase: argJ (G5S34_01620); amino-acid N-acetyltransferase: argA (G5S34_18995).
- N-Acetyl-L-glutamate <=> N-Acetyl-L-glutamate 5-phosphate. ATP + N-Acetyl-L-glutamate <=> ADP + N-Acetyl-L-glutamate 5-phosphate (R02649, EC 2.7.2.8). Catalysed by acetylglutamate kinase: argB (G5S34_22945).
- Uroporphyrinogen I <=> Coproporphyrinogen I. Uroporphyrinogen I <=> Coproporphyrinogen I + 4 CO2 (R04972, EC 4.1.1.37). Catalysed by uroporphyrinogen decarboxylase: G5S34_23210.
- Protoporphyrin <=> Magnesium protoporphyrin. ATP + Protoporphyrin + Magnesium cation + H2O <=> ADP + Orthophosphate + Magnesium protoporphyrin + 2 H+ (R03877, EC 6.6.1.1). Catalysed by magnesium chelatase subunit D: G5S34_14135.
- Heme <=> Heme O. Heme + H2O + trans,trans-Farnesyl diphosphate <=> Heme O + Diphosphate (R07411, EC 2.5.1.141). Catalysed by heme o synthase: G5S34_22255.
- Heme O <=> Heme A. Heme O + H2O + 2 Acceptor <=> Heme A + 2 Reduced acceptor (R07412, EC 1.17.99.9). Catalysed by heme a synthase: G5S34_22260.
- Heme <=> Biliverdin-IX-delta. Heme + 3 Reduced acceptor + 3 Oxygen <=> Biliverdin-IX-delta + CO + Fe2+ + 3 Acceptor + 3 H2O (R11816, EC 1.14.99.58). Catalysed by heme oxygenase (biliverdin-IX-beta and delta-forming): G5S34_23825.
- 3-Phospho-D-glycerate <=> 3-Phospho-D-glyceroyl phosphate. ATP + 3-Phospho-D-glycerate <=> ADP + 3-Phospho-D-glyceroyl phosphate (R01512, EC 2.7.2.3). Catalysed by phosphoglycerate kinase: G5S34_03570.
- 3-Phospho-D-glycerate <=> 3-Phosphonooxypyruvate. 3-Phospho-D-glycerate + NAD+ <=> 3-Phosphonooxypyruvate + NADH + H+ (R01513, EC 1.1.1.95). Catalysed by D-3-phosphoglycerate dehydrogenase / 2-oxoglutarate reductase: G5S34_14875, G5S34_15255.
- L-Serine <=> Pyruvate. L-Serine <=> Pyruvate + Ammonia (R00220, EC 4.3.1.19). Catalysed by threonine dehydratase: G5S34_00280, G5S34_09970, ilvA (G5S34_21305).
- L-Serine <=> O-Phospho-L-serine. O-Phospho-L-serine + H2O <=> L-Serine + Orthophosphate (R00582, EC 3.1.3.3). Catalysed by phosphoserine phosphatase: serB (G5S34_16145).
- O-Phospho-L-serine <=> 3-Phosphonooxypyruvate. O-Phospho-L-serine + 2-Oxoglutarate <=> 3-Phosphonooxypyruvate + L-Glutamate (R04173, EC 2.6.1.52). Catalysed by phosphoserine aminotransferase: serC (G5S34_20000).
- L-Cystathionine <=> L-Homocysteine. L-Cystathionine + H2O <=> L-Homocysteine + Ammonia + Pyruvate (R01286, EC 4.4.1.13). Catalysed by cysteine-S-conjugate beta-lyase: G5S34_15990.
- L-Homocysteine <=> L-Methionine. 5-Methyltetrahydrofolate + L-Homocysteine <=> Tetrahydrofolate + L-Methionine (R00946, EC 2.1.1.13). Catalysed by 5-methyltetrahydrofolate--homocysteine methyltransferase: metH (G5S34_23170).
- 2-(2'-Methylthio)ethylmalic acid <=> 3-(2'-Methylthio)ethylmalic acid (R08620, EC 4.2.1.170). Catalysed by 3-isopropylmalate/(R)-2-methylmalate dehydratase large subunit: leuC.
- 2-Oxo-5-methylthiopentanoic acid <=> Homomethionine. 2-Oxo-5-methylthiopentanoic acid + L-Amino acid <=> Homomethionine + 2-Oxo acid (R08622, EC 2.6.1.-). Catalysed by branched-chain amino acid aminotransferase: G5S34_03555.
- L-Homocysteine <=> L-Methionine. 5-Methyltetrahydropteroyltri-L-glutamate + L-Homocysteine <=> Tetrahydropteroyltri-L-glutamate + L-Methionine (R04405, EC 2.1.1.14). Catalysed by 5-methyltetrahydropteroyltriglutamate--homocysteine methyltransferase: G5S34_12730.
- D-Glycerate <=> 2-Phospho-D-glycerate. D-Glycerate + ATP <=> 2-Phospho-D-glycerate + ADP (R08572, EC 2.7.1.165). Catalysed by glycerate 2-kinase: G5S34_11035.
- 2-Phospho-D-glycerate <=> Phosphoenolpyruvate. 2-Phospho-D-glycerate <=> Phosphoenolpyruvate + H2O (R00658, EC 4.2.1.11). Catalysed by enolase 1/2/3: eno (G5S34_14520).
- 2-Phospho-D-glycerate <=> 3-Phospho-D-glycerate (R01518, EC 5.4.2.11). Catalysed by 2,3-bisphosphoglycerate-dependent phosphoglycerate mutase: gpmA (G5S34_00820); 2,3-bisphosphoglycerate-dependent phosphoglycerate mutase: G5S34_01950.
- Ammonia <=> L-Glutamine. L-Glutamine + H2O <=> L-Glutamate + Ammonia (R00256, EC 3.5.1.2, 3.5.1.38, 6.3.5.5). Catalysed by glutaminase: G5S34_05895; carbamoyl-phosphate synthase large subunit: carB; carbamoyl-phosphate synthase small subunit: carA; glutamin-(asparagin-)ase: G5S34_07620.
- L-Proline <=> (S)-1-Pyrroline-5-carboxylate. L-Proline + NAD+ <=> (S)-1-Pyrroline-5-carboxylate + NADH + H+ (R01248, EC 1.5.1.2). Catalysed by pyrroline-5-carboxylate reductase: G5S34_20760.
- L-Proline <=> (S)-1-Pyrroline-5-carboxylate. L-Proline + NADP+ <=> (S)-1-Pyrroline-5-carboxylate + NADPH + H+ (R01251, EC 1.5.1.2). Catalysed by pyrroline-5-carboxylate reductase: G5S34_20760.
- L-Proline <=> (S)-1-Pyrroline-5-carboxylate. L-Proline + Quinone <=> (S)-1-Pyrroline-5-carboxylate + Hydroquinone (R01253, EC 1.5.5.2). Catalysed by RHH-type transcriptional regulator, proline utilization regulon repressor / proline dehydrogenase / delta 1-pyrroline-5-carboxylate dehydrogenase: putA (G5S34_00905).
- ATP + Glycerol <=> ADP + sn-Glycerol 3-phosphate (R00847, EC 2.7.1.30). Catalysed by glycerol kinase: glpK (G5S34_04905).
- Links D-Glyceraldehyde and D-Glycerate. D-Glyceraldehyde + NAD+ + H2O <=> D-Glycerate + NADH + H+ (R01752, EC 1.2.1.3). Catalysed by aldehyde dehydrogenase (NAD+): G5S34_05680, G5S34_12285.
- Links Triacylglycerol and 1,2-Diacyl-sn-glycerol. Triacylglycerol + H2O <=> 1,2-Diacyl-sn-glycerol + Fatty acid (R02250, EC 3.1.1.3). Catalysed by triacylglycerol lipase: G5S34_09560.
- Phosphatidate <=> CDP-diacylglycerol. CDP-diacylglycerol + H2O <=> CMP + Phosphatidate (R01797, EC 3.6.1.26). Catalysed by CDP-diacylglycerol pyrophosphatase: G5S34_01340.
